Phenylalanine metabolism in Streptococcus mutans SF12
Subsystem of AGORA2 Streptococcus mutans SF12, a genome-scale metabolic model of Streptococcus mutans SF12, version 2.01. It holds 12 reactions and 18 genes.

reaction | equation | compartment | EC | gene rule | PMID
3-deoxy-D-arabino-heptulosonate 7-phosphate synthetase | D-Erythrose 4-phosphate + Water + Phosphoenolpyruvate => 2-Dehydro-3-deoxy-D-arabino-heptonate 7-phosphate + hydrogenphosphate | cytosol | 4.1.2.15 | - | -
3-dehydroquinate synthase | 2-Dehydro-3-deoxy-D-arabino-heptonate 7-phosphate => 3-Dehydroquinate + hydrogenphosphate | cytosol | 4.2.3.4 | SMU105_RS08960 or WP_002267655.1 | -
3-dehydroquinate dehydratase, irreversible | 3-Dehydroquinate => 3-Dehydroshikimate + Water | cytosol | 4.2.1.10 | SMU105_RS08950 | -
shikimate dehydrogenase | 3-Dehydroshikimate + proton + Nicotinamide adenine dinucleotide phosphate - reduced <=> Nicotinamide adenine dinucleotide phosphate + Shikimate | cytosol | 1.1.1.25 | SMU105_RS08955 or I6L88_RS05330 [WP_002267656.1] | -
shikimate kinase | ATP + Shikimate => ADP + proton + Shikimate 5-phosphate | cytosol | 2.7.1.71 | 857102.3.84_1.peg | -
3-phosphoshikimate 1-carboxyvinyltransferase | Phosphoenolpyruvate + Shikimate 5-phosphate <=> 5-O-(1-Carboxyvinyl)-3-phosphoshikimate + hydrogenphosphate | cytosol | 2.5.1.19 | 857102.3.85_6.peg | -
chorismate synthase | 5-O-(1-Carboxyvinyl)-3-phosphoshikimate => chorismate + hydrogenphosphate | cytosol | 4.2.3.5 | 857102.3.88_9.peg | -
chorismate mutase | chorismate => Prephenate | cytosol | 5.4.99.5 | 857102.3.1303_10.peg or 857102.3.1781_10.peg | -
L-arogenate:2-oxoglutarate aminotransferase | L-Arogenate + Oxaloacetate <=> L-aspartate + Prephenate | cytosol | 2.6.1.57 | 857102.3.1258_21.peg or 857102.3.1585_20.peg or 857102.3.16_21.peg or 857102.3.628_21.peg or 857102.3.698_18.peg | -
prephenate dehydratase | proton + Prephenate => Carbon dioxide + Water + keto-phenylpyruvate | cytosol | 4.2.1.51 | 857102.3.83_13.peg | -
Phenylalanine Transaminase | 2-Oxoglutarate + L-phenylalanine <=> L-glutamate + keto-phenylpyruvate | cytosol | 2.6.1.1, 2.6.1.42, 2.6.1.5, 2.6.1.57, 2.6.1.58, 2.6.1.9 | 857102.3.1258_21.peg or 857102.3.1585_20.peg or 857102.3.16_21.peg or 857102.3.628_21.peg or 857102.3.698_18.peg | -
L-Phenylalanine Carboxy-Lyase | proton + L-phenylalanine => Carbon dioxide + 2-phenylethanamine | cytosol | 4.1.1.28, 4.1.1.53 | SMU105_RS08290 or WP_002267702.1 | -